One subsystem of AGORA2 Lachnospiraceae bacterium 1 1 57FAA, a genome-scale metabolic model of Lachnospiraceae bacterium 1 1 57FAA, version 2.01: 13 reactions and 7 genes.
Reactions are grouped by the subsystem they have in other AGORA2 strains.

reaction | equation | compartment | EC | gene rule | PMID
L-aspartate oxidase | L-aspartate + H2O + O2 -> Hydrogen peroxide + Ammonium + Oxaloacetate | cytoplasm | 1.4.3.16 | HMPREF0990_RS03245 | -
L-aspartate oxidase | L-aspartate + Fumarate -> H+ + Iminoaspartate + Succinate | cytoplasm | 1.4.3.16 | - | -
quinolinate synthase | Dihydroxyacetone phosphate + Iminoaspartate -> 2 H2O + phosphate + quinolinate(2-) | cytoplasm | 4.1.99.- | HMPREF0990_RS03250 | -
L-aspartate oxidase | L-aspartate + O2 -> Hydrogen peroxide + H+ + Iminoaspartate | cytoplasm | 1.4.3.16 | HMPREF0990_RS03245 | -
NAD Kinase | ATP + NAD+ -> ADP + H+ + NADP+ | cytoplasm | 2.7.1.23 | HMPREF0990_RS09620 | -
NAD kinase (dTTP) | dTTP + NAD+ -> dTDP + H+ + NADP+ | cytoplasm | 2.7.1.23 | HMPREF0990_RS09620 | -
Purine-Nucleoside Phosphorylase | phosphate + N-Ribosylnicotinamide <-> H+ + Nicotinamide + alpha-D-Ribose 1-phosphate | cytoplasm | 2.4.2.-, 2.4.2.1 | HMPREF0990_RS04135 | -
nucleotide phosphatase | H+ + Nicotinate + alpha-D-Ribose 1-phosphate <-> Nicotinate D-ribonucleoside + phosphate | cytoplasm | 2.4.2.1 | HMPREF0990_RS04135 | -
NAD synthase (nh3) | ATP + Deamino-NAD+ + Ammonium -> AMP + H+ + NAD+ + Diphosphate | cytoplasm | 6.3.1.5, 6.3.5.1 | HMPREF0990_RS11735 | -
NAD Synthase (Glutamine-Hydrolysing) | ATP + Deamino-NAD+ + L-glutamine + H2O -> AMP + L-glutamate + H+ + NAD+ + Diphosphate | cytoplasm | 6.3.5.1 | HMPREF0990_RS11735 | -
NAPRTase | H+ + Nicotinate + 5-Phospho-alpha-D-ribose 1-diphosphate -> Nicotinate D-ribonucleotide + Diphosphate | cytoplasm | 2.4.2.11 | HMPREF0990_RS02355 | -
Nicotinate-Nucleotide Adenylyltransferase | ATP + H+ + Nicotinate D-ribonucleotide -> Deamino-NAD+ + Diphosphate | cytoplasm | 2.7.7.1, 2.7.7.18 | HMPREF0990_RS04565 | -
Nicotinate-nucleotide dimethylbenzimidazole phosphoribosyltransferase | 5,6-Dimethylbenzimidazole + Nicotinate D-ribonucleotide -> N1-(5-Phospho-alpha-D-ribosyl)-5,6-dimethylbenzimidazole + H+ + Nicotinate | cytoplasm | 2.4.2.21 | - | -

Genes: HMPREF0990_RS03245, HMPREF0990_RS09620, HMPREF0990_RS11735, HMPREF0990_RS02355, HMPREF0990_RS04565, HMPREF0990_RS04135, HMPREF0990_RS03250

Subsystem: NAD metabolism